Phospholipid Biosynthesis CL(16:1(9Z)/16:1(9Z)/18:1(9Z)/16:0) (SMP0121871, PW123179)

Organism: Pseudomonas aeruginosa
Category: Metabolic
Propagated by homology from PW001546

Summary
Phospholipids are membrane components in P. aeruginosa. All phospholipids contain sn-glycerol-3-phosphate esterified with fatty acids at the sn-1 and sn-2 positions. The reaction starts from a glycerone phosphate (dihydroxyacetone phosphate) produced in glycolysis. The glycerone phosphate is transformed into an sn-glycerol 3-phosphate (glycerol 3 phosphate) by NADPH-driven glycerol-3-phosphate dehydrogenase. sn-Glycerol 3-phosphate is transformed to a 1-acyl-sn-glycerol 3-phosphate (lysophosphatidic acid). This can be achieved by an sn-glycerol-3-phosphate acyltransferase that interacts either with a long-chain acyl-CoA or with an acyl-[acp]. The 1-acyl-sn-glycerol 3-phosphate is transformed into a 1,2-diacyl-sn-glycerol 3-phosphate (phosphatidic acid) through a 1-acylglycerol-3-phosphate O-acyltransferase. This compound is then converted into a CPD-diacylglycerol through a CTP phosphatidate cytididyltransferase. CPD-diacylglycerol can be transformed either into an L-1-phosphatidylserine or an L-1-phosphatidylglycerol-phosphate through a phosphatidylserine synthase or a phosphatidylglycerophosphate synthase, respectively. The L-1-phosphatidylserine transforms into L-1-phosphatidylethanolamine through a phosphatidylserine decarboxylase. On the other hand, L-1-phosphatidylglycerol-phosphate gets transformed into an L-1-phosphatidyl-glycerol through a phosphatidylglycerophosphatase. These 2 products combine to produce a cardiolipin and an ethanolamine. The L-1 phosphatidyl-glycerol can also interact with cardiolipin synthase resulting in a glycerol and a cardiolipin.

Steps
1. Dihydroxyacetone phosphate + Hydrogen Ion + NADPH => NADP + Glycerol 3-phosphate; catalysed by glycerol-3-phosphate dehydrogenase (aerobic); EC 1.1.1.94
2. CDP-DG(18:1(9Z)/16:0) + Glycerol 3-phosphate => Cytidine monophosphate + PGP(18:1(9Z)/16:0) + Hydrogen Ion; EC 2.7.8.5
3. PGP(18:1(9Z)/16:0) + Water => PG(18:1(9Z)/16:0) + Phosphate; catalysed by phosphatidylglycerophosphatase; EC 3.1.3.27
4. PG(16:1(9Z)/16:1(9Z)) + PG(18:1(9Z)/16:0) => Glycerol + CL(16:1(9Z)/16:1(9Z)/18:1(9Z)/16:0); catalysed by cardiolipin synthase (clsA); EC 2.7.8.-
5. Palmitoleyl-CoA + Glycerol 3-phosphate => Coenzyme A + LPA(16:1(9Z)/0:0); catalysed by Glycerol-3-phosphate acyltransferase (plsB)
6. LPA(16:1(9Z)/0:0) + acyl-[acp] => a holo-[acyl-carrier protein] + PA(16:1(9Z)/16:1(9Z)); EC 2.3.1.51
7. Cytidine triphosphate + Hydrogen Ion + PA(16:1(9Z)/16:1(9Z)) => CDP-DG(16:1(9Z)/16:1(9Z)) + Pyrophosphate
8. L-Serine + CDP-DG(16:1(9Z)/16:1(9Z)) => Cytidine monophosphate + PS(16:1(9Z)/16:1(9Z)) + Hydrogen Ion
9. PS(16:1(9Z)/16:1(9Z)) + Hydrogen Ion => PE(16:1(9Z)/16:1(9Z)) + Carbon dioxide; catalysed by Phosphatidylserine decarboxylase proenzyme (psd)
10. PE(16:1(9Z)/16:1(9Z)) + PG(18:1(9Z)/16:0) => Ethanolamine + CL(16:1(9Z)/16:1(9Z)/18:1(9Z)/16:0)
11. LPA(16:1(9Z)/0:0) + Palmitoleyl-CoA => Coenzyme A + PA(16:1(9Z)/16:1(9Z))
12. acyl-[acp] + Glycerol 3-phosphate => a holo-[acyl-carrier protein] + LPA(16:1(9Z)/0:0); catalysed by Glycerol-3-phosphate acyltransferase (plsB); EC 2.3.1.15

Linked pathways
Glycolysis and Pyruvate Dehydrogenase (SMP0000807) via Dihydroxyacetone phosphate

Proteins
Cardiolipin synthase A (clsA, B7V5T6); acyl-[acp]; Phosphatidylserine decarboxylase proenzyme (psd, A6VD70); Glycerol-3-phosphate acyltransferase (plsB, B7V2U0)

Metabolites
CDP-DG(16:1(9Z)/16:1(9Z)); CDP-DG(18:1(9Z)/16:0); CL(16:1(9Z)/16:1(9Z)/18:1(9Z)/16:0); Carbon dioxide; Coenzyme A; Cytidine monophosphate; Cytidine triphosphate; Dihydroxyacetone phosphate; Ethanolamine; Glycerol; Glycerol 3-phosphate; Hydrogen Ion; L-Serine; LPA(16:1(9Z)/0:0); NADP; NADPH; PA(16:1(9Z)/16:1(9Z)); PE(16:1(9Z)/16:1(9Z)); PG(16:1(9Z)/16:1(9Z)); PG(18:1(9Z)/16:0); PGP(18:1(9Z)/16:0); PS(16:1(9Z)/16:1(9Z)); Palmitoleyl-CoA; Phosphate; Pyrophosphate; Water; a holo-[acyl-carrier protein]